One subsystem of Glutamicibacter_sp_S1_bc1_testmultiplegenomes (TheMEMOLab/SalmonMicrobialGenomeAtlas_SMGA), a genome-scale metabolic model of an organism or community that the file does not name: 10 reactions and 8 genes.
The model file names no subsystems; reactions are grouped by the subsystem or pathway that their identifiers have in BiGG, VMH, KEGG or MetaCyc, so a group may be only a fragment of its pathway.

1. D mannose 6 phosphate 1 6 phosphomutase, EC 5.4.2.8
   D-Mannose 6-phosphate <-> D-Mannose 1-phosphate  (cytosol)
   Genes: Glutamicibacter_sp._S1_bc1__testmultiplegenomes.RAST.CDS.2492 or Glutamicibacter_sp._S1_bc1__testmultiplegenomes.RAST.CDS.2795

2. GDP D mannose 1 phosphate guanylyltransferase, EC 2.7.7.22
   GDP + D-Mannose 1-phosphate -> Phosphate + GDP-D-mannose  (cytosol)
   Genes: Glutamicibacter_sp._S1_bc1__testmultiplegenomes.RAST.CDS.2708

3. GTP alpha D mannose 1 phosphate guanylyltransferase, EC 2.7.7.13
   GTP + D-Mannose 1-phosphate -> Diphosphate + GDP-D-mannose  (cytosol)
   Genes: Glutamicibacter_sp._S1_bc1__testmultiplegenomes.RAST.CDS.2708

4. ATP D fructose 1 phosphate 6 phosphotransferase, EC 2.7.1.56
   ATP + D-Fructose 1-phosphate -> H+ + ADP + D-Fructose 1,6-bisphosphate  (cytosol)
   Genes: Glutamicibacter_sp._S1_bc1__testmultiplegenomes.RAST.CDS.2228

5. L Rhamnose ketol isomerase, EC 5.3.1.14
   L-Rhamnose <-> L-Rhamnulose  (cytosol)
   Genes: Glutamicibacter_sp._S1_bc1__testmultiplegenomes.RAST.CDS.1852

6. ATP L rhamnulose 1 phosphotransferase, EC 2.7.1.5
   ATP + L-Rhamnulose -> H+ + ADP + L-Rhamnulose 1-phosphate  (cytosol)
   Genes: Glutamicibacter_sp._S1_bc1__testmultiplegenomes.RAST.CDS.1849

7. L Rhamnulose 1 phosphate lactaldehyde lyase, EC 4.1.2.19
   L-Rhamnulose 1-phosphate <-> Dihydroxyacetone phosphate + L-Lactaldehyde  (cytosol)
   Genes: Glutamicibacter_sp._S1_bc1__testmultiplegenomes.RAST.CDS.1850 and Glutamicibacter_sp._S1_bc1__testmultiplegenomes.RAST.CDS.1850

8. D Fructose 1 phosphate D glyceraldehyde 3 phosphate lyase, EC 4.1.2.13
   D-Fructose 1-phosphate <-> Dihydroxyacetone phosphate + D-Glyceraldehyde  (cytosol)
   Genes: Glutamicibacter_sp._S1_bc1__testmultiplegenomes.RAST.CDS.2195

9. L Rhamnose ketol isomerase, EC 5.3.1.14
   beta-L-Rhamnose <-> L-Rhamnulose  (cytosol)
   Genes: Glutamicibacter_sp._S1_bc1__testmultiplegenomes.RAST.CDS.1852

10. L Rhamnose ketol isomerase, EC 5.3.1.14
   alpha-L-Rhamnose <-> L-Rhamnulose  (cytosol)
   Genes: Glutamicibacter_sp._S1_bc1__testmultiplegenomes.RAST.CDS.1852

Genes: Glutamicibacter_sp._S1_bc1__testmultiplegenomes.RAST.CDS.2708, Glutamicibacter_sp._S1_bc1__testmultiplegenomes.RAST.CDS.2492, Glutamicibacter_sp._S1_bc1__testmultiplegenomes.RAST.CDS.2795, Glutamicibacter_sp._S1_bc1__testmultiplegenomes.RAST.CDS.2228, Glutamicibacter_sp._S1_bc1__testmultiplegenomes.RAST.CDS.1850, Glutamicibacter_sp._S1_bc1__testmultiplegenomes.RAST.CDS.1852, Glutamicibacter_sp._S1_bc1__testmultiplegenomes.RAST.CDS.2195, Glutamicibacter_sp._S1_bc1__testmultiplegenomes.RAST.CDS.1849

Subsystem: Fructose and mannose metabolism